Pseudomonas_aeruginosa_T52373_SEED_model (liaochen1988/Source_code_for_Pseudomonas_Metabolomics_Paper): Lysine biosynthesis
Organism: Pseudomonas aeruginosa
9 reactions and 5 genes.
The model file names no subsystems; reactions are grouped by the subsystem or pathway that their identifiers have in BiGG, VMH, KEGG or MetaCyc, so a group may be only a fragment of its pathway.

1. rxn03012, EC 3.5.99.-
   L-2-Amino-6-oxopimelate => H2O + H+ + tetrahydrodipicolinate  (cytosol_0)
   Genes: unknown gene

2. Acetyl-CoA:L-2,3,4,5-tetrahydrodipicolinate N2-acetyltransferase, EC 2.3.1.89
   H2O + Acetyl-CoA + tetrahydrodipicolinate <=> CoA + L-2-Acetamido-6-oxopimelate  (cytosol_0)
   Genes: fig|287.6632.peg.4066

3. Succinyl CoA 2 3 4 5 tetrahydropyridine 2 6 dicarboxylate N succinyltransferase, EC 2.3.1.117
   CoA + N-Succinyl-L-2-amino-6-oxopimelate => H2O + Succinyl-CoA + tetrahydrodipicolinate  (cytosol_0)
   Genes: fig|287.6632.peg.1335 or fig|287.6632.peg.1335

4. N-Succinyl-LL-2,6-diaminoheptanedioate amidohydrolase, EC 3.5.1.18
   H2O + N-Succinyl-L-2,6-diaminopimelate <=> Succinate + LL-2,6-Diaminopimelate  (cytosol_0)
   Genes: fig|287.6632.peg.4044

5. LL-2,6-Diaminoheptanedioate 2-epimerase, EC 5.1.1.7
   LL-2,6-Diaminopimelate <=> meso-2,6-Diaminopimelate  (cytosol_0)
   Genes: fig|287.6632.peg.5620

6. meso 2 6 diaminoheptanedioate carboxy lyase L lysine forming, EC 4.1.1.20
   H+ + meso-2,6-Diaminopimelate <=> CO2 + L-Lysine  (cytosol_0)
   Genes: fig|287.6632.peg.5619

7. UDP N acetylmuramoyl L alanyl D glutamate L meso 2 6 diaminoheptanedioate gamma ligase ADP forming, EC 6.3.2.13
   meso-2,6-Diaminopimelate + ATP + UDP-N-acetylmuramoyl-L-alanyl-D-glutamate => Phosphate + UDP-N-acetylmuramoyl-L-alanyl-D-gamma-glutamyl-meso-2-6-diaminopimelate + ADP + H+  (cytosol_0)
   Genes: unknown gene

8. UDP N acetylmuramoyl L alanyl D glutamyl meso 2 6 diaminoheptanedioate D alanyl D alanine ligaseADP forming, EC 6.3.2.10, 6.3.2.15
   UDP-N-acetylmuramoyl-L-alanyl-D-gamma-glutamyl-meso-2-6-diaminopimelate + Ala-Ala + ATP => ADP + H+ + UDP-N-acetylmuramoyl-L-alanyl-D-glutamyl-6-carboxy-L-lysyl-D-alanyl- D-alanine + Phosphate  (cytosol_0)
   Genes: unknown gene

9. L-2-Aminoadipate:2-oxoglutarate aminotransferase, EC 2.6.1.39
   L-Glutamate + 2-Oxoadipate => L-2-Aminoadipate + 2-Oxoglutarate  (cytosol_0)
   Genes: unknown gene